One subsystem of iCN718 strain model 1413216.3, a genome-scale metabolic model of Acinetobacter baumannii strain 1413216.3: 14 reactions and 13 genes.

1. GTP cyclohydrolase I, EC 3.5.4.16
   GTP C10H12N5O14P3 + H2O → 2-Amino-4-hydroxy-6-(erythro-1,2,3-trihydroxypropyl)dihydropteridine triphosphate + Formate + H+  (cytosol)
   Genes: ABAYE1113

2. 6-pyruvoyltetrahydropterin synthase, EC 4.2.3.12
   2-Amino-4-hydroxy-6-(erythro-1,2,3-trihydroxypropyl)dihydropteridine triphosphate → 6-Pyruvoyl-5,6,7,8-tetrahydropterin + Inorganic triphosphate  (cytosol)
   Genes: ABAYE2067

3. Alkaline phosphatase  Dihydroneopterin, EC 3.1.3.1
   2-Amino-4-hydroxy-6-(erythro-1,2,3-trihydroxypropyl)dihydropteridine triphosphate + 3 H2O ⇌ Dihydroneopterin + 2 H+ + 3 Phosphate  (cytosol)
   Genes: ABAYE0811

4. Dihydroneopterin aldolase
   Dihydroneopterin ⇌ 2 Amino 4 hydroxy 6 hydroxymethyl 7 8 dihydropteridine C7H9N5O2 + Glycolaldehyde  (cytosol)
   Genes: ABAYE1417

5. 2-amino-4-hydroxy-6-hydroxymethyldihydropteridine diphosphokinase
   2 Amino 4 hydroxy 6 hydroxymethyl 7 8 dihydropteridine C7H9N5O2 + ATP C10H12N5O13P3 → 2 Amino 4 hydroxy 6 hydroxymethyl 7 8 dihydropteridine diphosphate C7H8N5O8P2 + AMP C10H12N5O7P + H+  (cytosol)
   Genes: ABAYE1418 or ABAYE3176

6. DHPSSS
   2 Amino 4 hydroxy 6 hydroxymethyl 7 8 dihydropteridine diphosphate C7H8N5O8P2 + 4-Aminobenzoate → Dihydropteroate  (cytosol)
   Genes: ABAYE0807

7. Dihydrofolate synthase, EC 6.3.2.12, 6.3.2.17
   ATP C10H12N5O13P3 + Dihydropteroate + L-Glutamate → ADP C10H12N5O10P2 + 7,8-Dihydrofolate + H+ + Phosphate  (cytosol)
   Genes: ABAYE0615

8. Dihydropteroate synthase
   2 Amino 4 hydroxy 6 hydroxymethyl 7 8 dihydropteridine C7H9N5O2 + 4-Aminobenzoate → Dihydropteroate + H2O  (cytosol)
   Genes: ABAYE0807

9. Dihydroneopterin monophosphate dephosphorylase, EC 3.6.1, 3.6.1.-
   Dihydroneopterin monophosphate + H2O → Dihydroneopterin + Phosphate  (cytosol)
   Genes: ABAYE3429

10. 4-amino-4-deoxychorismate synthase, EC 2.6.1.85
   Chorismate + L-Glutamine → 4-amino-4-deoxychorismate + L-Glutamate  (cytosol)
   Genes: ABAYE0931

11. 4-aminobenzoate synthase, EC 4.1.3.38
   4-amino-4-deoxychorismate → 4-Aminobenzoate + H+ + Pyruvate  (cytosol)
   Genes: ABAYE3129

12. Dihydrofolate:NAD+ oxidoreductase, EC 1.5.1.3
   Folate + H+ + NADH → 7,8-Dihydrofolate + NAD+  (cytosol)
   Genes: ABAYE3315 or ABAYE3644

13. 5,6,7,8-Tetrahydrofolate:NAD+ oxidoreductase, EC 1.5.1.3
   Folate + 2 H+ + 2 NADH → 2 NAD+ + 5,6,7,8-Tetrahydrofolate  (cytosol)
   Genes: ABAYE3315 or ABAYE3644

14. 5,6,7,8-Tetrahydrofolate:NADP+ oxidoreductase, EC 1.5.1.3
   Folate + 2 H+ + 2 NADPH → 2 NADP+ + 5,6,7,8-Tetrahydrofolate  (cytosol)
   Genes: ABAYE3315 or ABAYE3644

Genes: ABAYE1113, ABAYE3429, ABAYE1417, ABAYE1418, ABAYE3176, ABAYE3129, ABAYE0931, ABAYE0807, ABAYE0615, ABAYE3315, ABAYE3644, ABAYE2067, ABAYE0811

Subsystem: Folate biosynthesis